# Ubiquinone and other terpenoid-quinone biosynthesis - Bacillus cereus B4264
KEGG pathway bcb00130
Organism: Bacillus cereus B4264 (Prokaryotes > Bacteria > Bacilli > Bacillus)
Genes are placed on KEGG's reference pathway by orthology. The organism may not use every step.
Class: Metabolism > Metabolism of cofactors and vitamins

[Menaquinone biosynthesis, chorismate (+ polyprenyl-PP) => menaquinol (module M00116, complete in this genome)]
1. Chorismate <=> Isochorismate (R01717, EC 5.4.4.2). Catalysed by isochorismate synthase: bacC (BCB4264_A2334); menaquinone-specific isochorismate synthase: menF (BCB4264_A4987).
2. Isochorismate => 2-Succinyl-5-enolpyruvyl-6-hydroxy-3-cyclohexene-1-carboxylate. Isochorismate + 2-Oxoglutarate <=> 2-Succinyl-5-enolpyruvyl-6-hydroxy-3-cyclohexene-1-carboxylate + CO2 (R08165, EC 2.2.1.9). Catalysed by 2-succinyl-5-enolpyruvyl-6-hydroxy-3-cyclohexene-1-carboxylate synthase: menD (BCB4264_A4986).
3. 2-Succinyl-5-enolpyruvyl-6-hydroxy-3-cyclohexene-1-carboxylate => (1R,6R)-6-Hydroxy-2-succinylcyclohexa-2,4-diene-1-carboxylate. 2-Succinyl-5-enolpyruvyl-6-hydroxy-3-cyclohexene-1-carboxylate <=> (1R,6R)-6-Hydroxy-2-succinylcyclohexa-2,4-diene-1-carboxylate + Pyruvate (R08166, EC 4.2.99.20). Catalysed by 2-succinyl-6-hydroxy-2,4-cyclohexadiene-1-carboxylate synthase: menH (BCB4264_A4985).
4. (1R,6R)-6-Hydroxy-2-succinylcyclohexa-2,4-diene-1-carboxylate => 2-Succinylbenzoate. 2-Succinylbenzoate + H2O <=> (1R,6R)-6-Hydroxy-2-succinylcyclohexa-2,4-diene-1-carboxylate (R04031, EC 4.2.1.113). Catalysed by o-succinylbenzoate synthase: BCB4264_A4981.
5. 2-Succinylbenzoate => 2-Succinylbenzoyl-CoA. ATP + 2-Succinylbenzoate + CoA <=> AMP + Diphosphate + 2-Succinylbenzoyl-CoA (R04030, EC 6.2.1.26). Catalysed by o-succinylbenzoate---CoA ligase: BCB4264_A4982.
6. 2-Succinylbenzoyl-CoA <=> 1,4-Dihydroxy-2-naphthoyl-CoA. 2-Succinylbenzoyl-CoA <=> 1,4-Dihydroxy-2-naphthoyl-CoA + H2O (R07263, EC 4.1.3.36). Catalysed by naphthoate synthase: menB (BCB4264_A4984).
7. 1,4-Dihydroxy-2-naphthoyl-CoA => 1,4-Dihydroxy-2-naphthoate. 1,4-Dihydroxy-2-naphthoyl-CoA + H2O <=> 1,4-Dihydroxy-2-naphthoate + CoA (R07262, EC 3.1.2.28). Catalysed by 1,4-dihydroxy-2-naphthoyl-CoA hydrolase: BCB4264_A5047.
8. 1,4-Dihydroxy-2-naphthoate + all-trans-Polyprenyl diphosphate => Demethylmenaquinol. all-trans-Polyprenyl diphosphate + 1,4-Dihydroxy-2-naphthoate <=> Demethylmenaquinol + Diphosphate + CO2 (R10757, EC 2.5.1.74). Catalysed by 1,4-dihydroxy-2-naphthoate polyprenyltransferase: BCB4264_A3180, BCB4264_A4988.
9. Demethylmenaquinol => Menaquinol. Demethylmenaquinol + S-Adenosyl-L-methionine <=> Menaquinol + S-Adenosyl-L-homocysteine (R09736, EC 2.1.1.163). Catalysed by demethylmenaquinone methyltransferase / 2-methoxy-6-polyprenyl-1,4-benzoquinol methylase: menG (BCB4264_A1569).

[Further reactions]
* 2-Methoxy-6-all-trans-polyprenyl-1,4-benzoquinol => 5-Methoxy-2-methyl-3-(all-trans-polyprenyl)benzene-1,4-diol. S-Adenosyl-L-methionine + 2-Methoxy-6-all-trans-polyprenyl-1,4-benzoquinol <=> S-Adenosyl-L-homocysteine + 5-Methoxy-2-methyl-3-(all-trans-polyprenyl)benzene-1,4-diol (R09737, EC 2.1.1.201). Catalysed by demethylmenaquinone methyltransferase / 2-methoxy-6-polyprenyl-1,4-benzoquinol methylase: menG.
* Phylloquinone => Phylloquinol. Phylloquinone + NADH + H+ <=> Phylloquinol + NAD+ (R03816, EC 1.6.5.2). Catalysed by NAD(P)H dehydrogenase (quinone): BCB4264_A5101, BCB4264_A3310.
* Menaquinone => Menaquinol. Menaquinone + H+ + NADH <=> Menaquinol + NAD+ (R02964, EC 1.6.5.2). Catalysed by NAD(P)H dehydrogenase (quinone): BCB4264_A5101, BCB4264_A3310.
* 3-(4-Hydroxyphenyl)pyruvate => Homogentisate. 3-(4-Hydroxyphenyl)pyruvate + Oxygen <=> Homogentisate + CO2 (R02521, EC 1.13.11.27). Catalysed by 4-hydroxyphenylpyruvate dioxygenase: hppD (BCB4264_A0255).
* 2-Polyprenyl-6-methoxy-1,4-benzoquinone + S-Adenosyl-L-methionine <=> 2-Polyprenyl-3-methyl-6-methoxy-1,4-benzoquinone + S-Adenosyl-L-homocysteine (R08774). Catalysed by demethylmenaquinone methyltransferase / 2-methoxy-6-polyprenyl-1,4-benzoquinol methylase: menG.

[Modules complete in this genome]
* Menaquinone biosynthesis, chorismate (+ polyprenyl-PP) => menaquinol (M00116)
